SRR9205864.asm1 (Gibbons-Lab/2021_microbiome_course_data): Sulfur metabolism
Organism: an organism or community that the file does not name
3 reactions and 4 genes.
The model file names no subsystems; reactions are grouped by the subsystem or pathway that their identifiers have in BiGG, VMH, KEGG or MetaCyc, so a group may be only a fragment of its pathway.

1. Aminoacetaldehyde oxidation (ALDD31)
   Aminoacetaldehyde + H2O + NAD+ <=> Glycine + 2 H+ + NADH  (cytosol)
   Genes: k141_333_15

2. Adenosine 5'-phosphosulfate reductase; (APSR), EC 1.8.4.10
   Adenosine 5'-phosphosulfate + Reduced thioredoxin => AMP + 2 H+ + Sulfite + Oxidized thioredoxin  (cytosol)
   Genes: k141_2289_20 or k141_2922_225 or k141_333_108

3. Metanesulfonate reductase  NADPH2 (MSULR), EC 1.8.2.2
   Methanethiol + 3 H2O + 3 NADP+ <=> 4 H+ + Methanesulfonate + 3 NADPH  (cytosol)